Cardiolipin Biosynthesis CL(18:1(9Z)/20:4(5Z,8Z,11Z,14Z)/18:2(9Z,12Z)/20:4(5Z,8Z,11Z,14Z)) (SMP0071033, PW072049)

Organism: Mus musculus
Category: Metabolic

Summary
Cardiolipin (CL) is an important component of the inner mitochondrial membrane where it constitutes about 20% of the total lipid composition. It is essential for the optimal function of numerous enzymes that are involved in mitochondrial energy metabolism (Wikipedia). Cardiolipin biosynthesis occurs mainly in the mitochondria, but there also exists an alternative synthesis route for CDP-diacylglycerol that takes place in the endoplasmic reticulum. This second route may supplement this pathway. All membrane-localized enzymes are coloured dark green in the image. First, dihydroxyacetone phosphate (or glycerone phosphate) from glycolysis is used by the cytosolic enzyme glycerol-3-phosphate dehydrogenase [NAD(+)] to synthesize sn-glycerol 3-phosphate. Second, the mitochondrial outer membrane enzyme glycerol-3-phosphate acyltransferase esterifies an acyl-group to the sn-1 position of sn-glycerol 3-phosphate to form 1-acyl-sn-glycerol 3-phosphate (lysophosphatidic acid or LPA). Third, the enzyme 1-acyl-sn-glycerol-3-phosphate acyltransferase converts LPA into phosphatidic acid (PA or 1,2-diacyl-sn-glycerol 3-phosphate) by esterifying an acyl-group to the sn-2 position of the glycerol backbone. PA is then transferred to the inner mitochondrial membrane to continue cardiolipin synthesis. Fourth, magnesium-dependent phosphatidate cytidylyltransferase catalyzes the conversion of PA into CDP-diacylglycerol. Fifth, CDP-diacylglycerol--glycerol-3-phosphate 3-phosphatidyltransferase synthesizes phosphatidylglycerophosphate (PGP). Sixth, phosphatidylglycerophosphatase and protein-tyrosine phosphatase dephosphorylates PGP to form phosphatidylglycerol (PG). Last, cardiolipin synthase catalyzes the synthesis of cardiolipin by transferring a phosphatidyl group from a second CDP-diacylglycerol to PG. It requires a divalent metal cation cofactor.

Steps
1. NADH + Dihydroxyacetone phosphate + Hydrogen Ion => NAD + Glycerol 3-phosphate; enzyme: Glycerol-3-phosphate dehydrogenase [NAD(+)], cytoplasmic (Gpd1)
2. Oleoyl-CoA + Glycerol 3-phosphate => Coenzyme A + LPA(18:1(9Z)/0:0); enzyme: Glycerol-3-phosphate acyltransferase 1, mitochondrial (Gpam)
3. LPA(18:1(9Z)/0:0) + Arachidonyl-CoA => PA(18:1(9Z)/20:4(5Z,8Z,11Z,14Z)) + Coenzyme A; enzyme: 1-acyl-sn-glycerol-3-phosphate acyltransferase epsilon (Agpat5)
4. Transport: PA(18:1(9Z)/20:4(5Z,8Z,11Z,14Z)) [Mitochondrial Outer Membrane] => PA(18:1(9Z)/20:4(5Z,8Z,11Z,14Z)) [Mitochondrial Inner Membrane]
5. PA(18:1(9Z)/20:4(5Z,8Z,11Z,14Z)) + Cytidine triphosphate => CDP-DG(18:1(9Z)/20:4(5Z,8Z,11Z,14Z)) + Pyrophosphate; enzyme: Phosphatidate cytidylyltransferase 2 (Cds2); EC 2.7.7.41
6. CDP-DG(18:1(9Z)/20:4(5Z,8Z,11Z,14Z)) + Glycerol 3-phosphate => Cytidine monophosphate + PGP(18:1(9Z)/20:4(5Z,8Z,11Z,14Z)); enzyme: CDP-diacylglycerol--glycerol-3-phosphate 3-phosphatidyltransferase, mitochondrial (Pgs1); EC 2.7.8.5
7. Water + PGP(18:1(9Z)/20:4(5Z,8Z,11Z,14Z)) => Phosphate + PG(18:1(9Z)/20:4(5Z,8Z,11Z,14Z)); enzyme: Phosphatidylglycerophosphatase and protein-tyrosine phosphatase 1 (Ptpmt1)
8. CDP-DG(18:2(9Z,12Z)/20:4(5Z,8Z,11Z,14Z)) + PG(18:1(9Z)/20:4(5Z,8Z,11Z,14Z)) => Cytidine monophosphate + CL(18:1(9Z)/20:4(5Z,8Z,11Z,14Z)/18:2(9Z,12Z)/20:4(5Z,8Z,11Z,14Z)); enzyme: Cardiolipin synthase (CMP-forming) (Crls1)

Linked pathways
Glycolysis via Dihydroxyacetone phosphate

Proteins
Glycerol-3-phosphate acyltransferase 1, mitochondrial (Gpam, Q61586); Phosphatidylglycerophosphatase and protein-tyrosine phosphatase 1 (Ptpmt1, Q66GT5); CDP-diacylglycerol--glycerol-3-phosphate 3-phosphatidyltransferase, mitochondrial (Pgs1, Q8BHF7); Phosphatidate cytidylyltransferase 2 (Cds2, Q99L43); 1-acyl-sn-glycerol-3-phosphate acyltransferase epsilon (Agpat5, Q9D1E8); Cardiolipin synthase (CMP-forming) (Crls1, Q80ZM8); Glycerol-3-phosphate dehydrogenase [NAD(+)], cytoplasmic (Gpd1, P13707)

Metabolites
Arachidonyl-CoA; CDP-DG(18:1(9Z)/20:4(5Z,8Z,11Z,14Z)); CDP-DG(18:2(9Z,12Z)/20:4(5Z,8Z,11Z,14Z)); CL(18:1(9Z)/20:4(5Z,8Z,11Z,14Z)/18:2(9Z,12Z)/20:4(5Z,8Z,11Z,14Z)); Coenzyme A; Cytidine monophosphate; Cytidine triphosphate; Dihydroxyacetone phosphate; Glycerol 3-phosphate; Hydrogen Ion; LPA(18:1(9Z)/0:0); NAD; NADH; Oleoyl-CoA; PA(18:1(9Z)/20:4(5Z,8Z,11Z,14Z)); PG(18:1(9Z)/20:4(5Z,8Z,11Z,14Z)); PGP(18:1(9Z)/20:4(5Z,8Z,11Z,14Z)); Phosphate; Pyrophosphate; Water